One subsystem of AGORA2 Salmonella enterica subsp enterica serovar Agona str 68 U 05, a genome-scale metabolic model of Salmonella enterica subsp enterica serovar Agona str 68 U 05, version 2.01: 206 reactions and 68 genes (part 2 of 2).

reaction | equation | compartment | EC | gene rule | PMID
anteisoheptadecanoyl-phosphatidylserine decarboxylase | H+ + Phosphatidylserine (14-methyl-hexadecanoyl, anteiso-C17) -> CO2 + Phosphatidylethanolamine (14-methyl-hexadecanoyl, anteiso-C17) | cytosol | 4.1.1.65 | SA68_RS11530 | -
isotetradecanoyl-glycerol-3-phosphate O-acyltransferase | Glycerol 3-phosphate + H+ + fa1coa,Iso-C14:0 CoA Isotetradecanoyl-CoA -> 1-isotetradecanoyl-sn-glycerol 3-phosphate (12-methyl-tridecanoyl, iso-C14) + CoA | cytosol | 2.3.1.15 | (WP_001272784.1 or SA68_RS17370) or (SA68_RS20895 and SA68_RS26455) | -
isotetradecanoyl-1-acylglycerol-3-phosphate O-acyltransferase | 1-isotetradecanoyl-sn-glycerol 3-phosphate (12-methyl-tridecanoyl, iso-C14) + fa1coa,Iso-C14:0 CoA Isotetradecanoyl-CoA -> CoA + H+ + 1,2-diisotetradecanoyl-sn-glycerol 3-phosphate (12-methyl-tridecanoyl, iso-C14) | cytosol | 2.3.1.51 | WP_000965730.1 or SA68_RS08690 | -
isotetradecanoyl-phosphatidate cytidylyltransferase | CTP + H+ + 1,2-diisotetradecanoyl-sn-glycerol 3-phosphate (12-methyl-tridecanoyl, iso-C14) -> CDP-1,2-diisotetradecanoylglycerol (12-methyl-tridecanoyl, iso-C14) + Diphosphate | cytosol | 2.7.7.41 | SA68_RS26845 or WP_000922422.1 | -
isotetradecanoyl-CDPdiacylglycerolsn-glycerol-3-phosphate 3-phosphatidyltransferase | CDP-1,2-diisotetradecanoylglycerol (12-methyl-tridecanoyl, iso-C14) + Glycerol 3-phosphate -> CMP + H+ + Phosphatidylglycerophosphate (12-methyltridecanoyl, iso-C14) | cytosol | 2.7.8.5 | SA68_RS16195 or WP_001160192.1 | -
isotetradecanoyl-Phosphatidylglycerophosphate phosphohydrolase | H2O + Phosphatidylglycerophosphate (12-methyltridecanoyl, iso-C14) -> Phosphatidylglycerol (12-methyltridecanoyl, iso-C14) + phosphate | cytosol | 3.1.3.27 | (WP_000154063.1 or SA68_RS10320) or (WP_000948651.1 or SA68_RS18645) | -
isotetradecanoyl-CDPdiacylglycerol-serine O-phosphatidyltransferase | CDP-1,2-diisotetradecanoylglycerol (12-methyl-tridecanoyl, iso-C14) + L-serine -> CMP + H+ + Phosphatidylserine (12-methyl-tridecanoyl, iso-C14) | cytosol | 2.7.8.8 | SA68_RS14490 | -
isotetradecanoyl-phosphatidylserine decarboxylase | H+ + Phosphatidylserine (12-methyl-tridecanoyl, iso-C14) -> CO2 + Phosphatidylethanolamine (12-methyl-tridecanoyl, iso-C14) | cytosol | 4.1.1.65 | SA68_RS11530 | -
isopentadecanoyl-glycerol-3-phosphate O-acyltransferase | Glycerol 3-phosphate + H+ + fa3coa,Iso-C15:0 CoA Isopentadecanoyl-CoA -> 1-isopentadecanoyl-sn-glycerol 3-phosphate (13-methyl-tetradecanoyl, iso-C15) + CoA | cytosol | 2.3.1.15 | (WP_001272784.1 or SA68_RS17370) or (SA68_RS20895 and SA68_RS26455) | -
isopentadecanoyl-1-acylglycerol-3-phosphate O-acyltransferase | 1-isopentadecanoyl-sn-glycerol 3-phosphate (13-methyl-tetradecanoyl, iso-C15) + fa3coa,Iso-C15:0 CoA Isopentadecanoyl-CoA -> CoA + H+ + 1,2-diisopentadecanoyl-sn-glycerol 3-phosphate (13-methyl-tetradecanoyl, iso-C15) | cytosol | 2.3.1.51 | SA68_RS08690 or WP_000965730.1 | -
isopentadecanoyl-phosphatidate cytidylyltransferase | CTP + H+ + 1,2-diisopentadecanoyl-sn-glycerol 3-phosphate (13-methyl-tetradecanoyl, iso-C15) -> CDP-1,2-diisopentadecanoylglycerol (13-methyl-tetradecanoyl, iso-C15) + Diphosphate | cytosol | 2.7.7.41 | SA68_RS26845 or WP_000922422.1 | -
isopentadecanoyl-CDPdiacylglycerolsn-glycerol-3-phosphate 3-phosphatidyltransferase | CDP-1,2-diisopentadecanoylglycerol (13-methyl-tetradecanoyl, iso-C15) + Glycerol 3-phosphate -> CMP + H+ + Phosphatidylglycerophosphate (13-methyltetradecanoyl, iso-C15) | cytosol | 2.7.8.5 | SA68_RS16195 or WP_001160192.1 | -
isopentadecanoyl-Phosphatidylglycerophosphate phosphohydrolase | H2O + Phosphatidylglycerophosphate (13-methyltetradecanoyl, iso-C15) -> Phosphatidylglycerol (13-methyltetradecanoyl, iso-C15) + phosphate | cytosol | 3.1.3.27 | (WP_000154063.1 or SA68_RS10320) or (SA68_RS18645 or WP_000948651.1) | -
isopentadecanoyl-CDPdiacylglycerol-serine O-phosphatidyltransferase | CDP-1,2-diisopentadecanoylglycerol (13-methyl-tetradecanoyl, iso-C15) + L-serine -> CMP + H+ + Phosphatidylserine (13-methyl-tetradecanoyl, iso-C15) | cytosol | 2.7.8.8 | SA68_RS14490 | -
isopentadecanoyl-phosphatidylserine decarboxylase | H+ + Phosphatidylserine (13-methyl-tetradecanoyl, iso-C15) -> CO2 + Phosphatidylethanolamine (13-methyl-tetradecanoyl, iso-C15) | cytosol | 4.1.1.65 | SA68_RS11530 | -
isohexadecanoyl-glycerol-3-phosphate O-acyltransferase | Glycerol 3-phosphate + H+ + fa6coa,Iso-C16:0 CoA Isohexadecanoyl-CoA -> 1-isohexadecanoyl-sn-glycerol 3-phosphate (14-methyl-pentadecanoyl, iso-C16) + CoA | cytosol | 2.3.1.15 | (SA68_RS17370 or WP_001272784.1) or (SA68_RS26455 and SA68_RS20895) | -
isohexadecanoyl-1-acylglycerol-3-phosphate O-acyltransferase | 1-isohexadecanoyl-sn-glycerol 3-phosphate (14-methyl-pentadecanoyl, iso-C16) + fa6coa,Iso-C16:0 CoA Isohexadecanoyl-CoA -> CoA + H+ + 1,2-diisohexadecanoyl-sn-glycerol 3-phosphate (14-methyl-pentadecanoyl, iso-C16) | cytosol | 2.3.1.51 | SA68_RS08690 or WP_000965730.1 | -
isohexadecanoyl-phosphatidate cytidylyltransferase | CTP + H+ + 1,2-diisohexadecanoyl-sn-glycerol 3-phosphate (14-methyl-pentadecanoyl, iso-C16) -> CDP-1,2-diisohexadecanoylglycerol (14-methyl-pentadecanoyl, iso-C16) + Diphosphate | cytosol | 2.7.7.41 | WP_000922422.1 or SA68_RS26845 | -
isohexadecanoyl-CDPdiacylglycerolsn-glycerol-3-phosphate 3-phosphatidyltransferase | CDP-1,2-diisohexadecanoylglycerol (14-methyl-pentadecanoyl, iso-C16) + Glycerol 3-phosphate -> CMP + H+ + Phosphatidylglycerophosphate (14-methylpentadecanoyl, iso-C16) | cytosol | 2.7.8.5 | WP_001160192.1 or SA68_RS16195 | -
isohexadecanoyl-Phosphatidylglycerophosphate phosphohydrolase | H2O + Phosphatidylglycerophosphate (14-methylpentadecanoyl, iso-C16) -> Phosphatidylglycerol (14-methylpentadecanoyl, iso-C16) + phosphate | cytosol | 3.1.3.27 | (SA68_RS10320 or WP_000154063.1) or (SA68_RS18645 or WP_000948651.1) | -
isohexadecanoyl-CDPdiacylglycerol-serine O-phosphatidyltransferase | CDP-1,2-diisohexadecanoylglycerol (14-methyl-pentadecanoyl, iso-C16) + L-serine -> CMP + H+ + Phosphatidylserine (14-methyl-pentadecanoyl, iso-C16) | cytosol | 2.7.8.8 | SA68_RS14490 | -
isohexadecanoyl-phosphatidylserine decarboxylase | H+ + Phosphatidylserine (14-methyl-pentadecanoyl, iso-C16) -> CO2 + Phosphatidylethanolamine (14-methyl-pentadecanoyl, iso-C16) | cytosol | 4.1.1.65 | SA68_RS11530 | -
isoheptadecanoyl-glycerol-3-phosphate O-acyltransferase | Glycerol 3-phosphate + fa11coa, Iso-C17:0 CoA Isoheptadecanoyl-CoA -> 1-isoheptadecanoyl-sn-glycerol 3-phosphate (15-methyl-hexadecanoyl, iso-C17) + CoA | cytosol | 2.3.1.15 | (WP_001272784.1 or SA68_RS17370) or (SA68_RS20895 and SA68_RS26455) | -
isoheptadecanoyl-1-acylglycerol-3-phosphate O-acyltransferase | 1-isoheptadecanoyl-sn-glycerol 3-phosphate (15-methyl-hexadecanoyl, iso-C17) + fa11coa, Iso-C17:0 CoA Isoheptadecanoyl-CoA -> CoA + 1,2-diisoheptadecanoyl-sn-glycerol 3-phosphate (15-methyl-hexadecanoyl, iso-C17) | cytosol | 2.3.1.51 | WP_000965730.1 or SA68_RS08690 | -
isoheptadecanoyl-phosphatidate cytidylyltransferase | CTP + H+ + 1,2-diisoheptadecanoyl-sn-glycerol 3-phosphate (15-methyl-hexadecanoyl, iso-C17) -> CDP-1,2-diisoheptadecanoylglycerol (15-methyl-hexadecanoyl, iso-C17) + Diphosphate | cytosol | 2.7.7.41 | SA68_RS26845 or WP_000922422.1 | -
isoheptadecanoyl-CDPdiacylglycerolsn-glycerol-3-phosphate 3-phosphatidyltransferase | CDP-1,2-diisoheptadecanoylglycerol (15-methyl-hexadecanoyl, iso-C17) + Glycerol 3-phosphate -> CMP + H+ + Phosphatidylglycerophosphate (15-methyl-hexadecanoyl, iso-C17) | cytosol | 2.7.8.5 | WP_001160192.1 or SA68_RS16195 | -
isoheptadecanoyl-Phosphatidylglycerophosphate phosphohydrolase | H2O + Phosphatidylglycerophosphate (15-methyl-hexadecanoyl, iso-C17) -> Phosphatidylglycerol (15-methyl-hexadecanoyl, iso-C17) + phosphate | cytosol | 3.1.3.27 | (WP_000154063.1 or SA68_RS10320) or (SA68_RS18645 or WP_000948651.1) | -
isoheptadecanoyl-CDPdiacylglycerol-serine O-phosphatidyltransferase | CDP-1,2-diisoheptadecanoylglycerol (15-methyl-hexadecanoyl, iso-C17) + L-serine -> CMP + H+ + Phosphatidylserine (15-methyl-hexadecanoyl, iso-C17) | cytosol | 2.7.8.8 | SA68_RS14490 | -
isoheptadecanoyl-phosphatidylserine decarboxylase | H+ + Phosphatidylserine (15-methyl-hexadecanoyl, iso-C17) -> CO2 + Phosphatidylethanolamine (15-methyl-hexadecanoyl, iso-C17) | cytosol | 4.1.1.65 | SA68_RS11530 | -
Glycerol-3-Phosphate Dehydrogenase (NAD) | Glycerol 3-phosphate + NAD+ <-> Dihydroxyacetone phosphate + H+ + NADH | cytosol | 1.1.1.94 | SA68_RS13660 or SA68_RS13660 | -
Alkaline Phosphatase | Dihydroxyacetone phosphate + H2O -> glycerone + phosphate | cytosol | 3.1.3.1 | WP_000217910.1 or WP_000985574.1 | -
Acyl-CoA:glycerone-phosphate O-acyltransferase | Acyl coenzyme A + Dihydroxyacetone phosphate <-> 1-acylglycerone 3-phosphate(2-) + CoA + H+ | cytosol | - | SA68_RS17100 or WP_001122767.1 | -
glycerol-3-phosphate dehydrogenase (NADP) | Glycerol 3-phosphate + NADP+ -> Dihydroxyacetone phosphate + H+ + NADPH | cytosol | 1.1.1.94 | SA68_RS13660 or SA68_RS13660 | -
glycerol-3-phosphate dehydrogenase (ubiquinone-8) | Glycerol 3-phosphate + Ubiquinone-8 -> Dihydroxyacetone phosphate + Ubiquinol-8 | cytosol | 1.1.99.5 | WP_000448178.1 | -
glycerol-3-phosphate dehydrogenase (menaquinone-8) | Glycerol 3-phosphate + Menaquinone 8 -> Dihydroxyacetone phosphate + Menaquinol 8 | cytosol | 1.1.99.5 | SA68_RS12825 or ((WP_000667161.1 or SA68_RS15695) and SA68_RS15700) | -
glycerol-3-phosphate dehydrogenase (demethylmenaquinone-8) | 2-Demethylmenaquinone 8 + Glycerol 3-phosphate -> 2-Demethylmenaquinol 8 + Dihydroxyacetone phosphate | cytosol | 1.1.99.5 | SA68_RS12825 or ((WP_000667161.1 or SA68_RS15695) and SA68_RS15700) | -
glycerol 3 phosphate dehydrogenase FAD irreversible | FAD + Glycerol 3-phosphate -> Dihydroxyacetone phosphate + FADH2 | cytosol | - | (WP_000667161.1 or SA68_RS15695) or SA68_RS12825 or SA68_RS15700 or WP_000448178.1 | -
Phosphatidylserine syntase (n-C14:0) | CDP-1,2-ditetradecanoylglycerol + L-serine -> CMP + H+ + phosphatidylserine (ditetradecanoyl, n-C14:0) | cytosol | 2.7.8.8 | SA68_RS14490 | -
Phosphatidylserine decarboxylase (n-C14:0) | H+ + phosphatidylserine (ditetradecanoyl, n-C14:0) -> CO2 + phosphatidylethanolamine (ditetradecanoyl, n-C14:0) | cytosol | 4.1.1.65 | SA68_RS11530 | -
N-Acyl-L-amino-acid amidohydrolase | N-Acyl-L-amino acid + H2O <-> R total + H+ + L-2-Amino acid | cytosol | - | WP_001277822.1 | -
CDP-choline:1-alkyl-2-acetylglycerol cholinephosphotransferase | 1-Alkyl-2-acetyl-sn-glycerol + CDPcholine <-> 2-Acetyl-1-alkyl-sn-glycero-3-phosphocholine + CMP + H+ | cytosol | - | WP_000052221.1 | -
6-carboxyhexanoate-CoA ligase | ATP + CoA + Pimelate -> AMP + Pimeloyl-CoA + Diphosphate | cytosol | 6.2.1.14 | - | -
diacylglycerol kinase (n-C12:0) | 1,2-Diacyl-sn-glycerol (didodecanoyl, n-C12:0) + ATP -> ADP + H+ + 1,2-didodecanoyl-sn-glycerol 3-phosphate | cytosol | 2.7.1.107 | WP_000002900.1 or SA68_RS17375 | -
diacylglycerol kinase (n-C14:0) | 1,2-Diacyl-sn-glycerol (ditetradecanoyl, n-C14:0) + ATP -> ADP + H+ + 1,2-ditetradecanoyl-sn-glycerol 3-phosphate | cytosol | 2.7.1.107 | WP_000002900.1 or SA68_RS17375 | -
diacylglycerol kinase (n-C14:1) | 1,2-Diacyl-sn-glycerol (ditetradec-7-enoyl, n-C14:1) + ATP -> ADP + H+ + 1,2-ditetradec-7-enoyl-sn-glycerol 3-phosphate | cytosol | 2.7.1.107 | WP_000002900.1 or SA68_RS17375 | -
diacylglycerol kinase (n-C16:0) | 1,2-Diacyl-sn-glycerol (dihexadecanoyl, n-C16:0) + ATP -> ADP + H+ + 1,2-dihexadecanoyl-sn-glycerol 3-phosphate | cytosol | 2.7.1.107 | WP_000002900.1 or SA68_RS17375 | -
diacylglycerol kinase (n-C16:1) | 1,2-Diacyl-sn-glycerol (dihexadec-9-enoyl, n-C16:1) + ATP -> ADP + H+ + 1,2-dihexadec-9-enoyl-sn-glycerol 3-phosphate | cytosol | 2.7.1.107 | WP_000002900.1 or SA68_RS17375 | -
diacylglycerol kinase (n-C18:0) | 1,2-Diacyl-sn-glycerol (dioctadecanoyl, n-C18:0) + ATP -> ADP + H+ + 1,2-dioctadecanoyl-sn-glycerol 3-phosphate | cytosol | 2.7.1.107 | WP_000002900.1 or SA68_RS17375 | -
diacylglycerol kinase (n-C18:1) | 1,2-Diacyl-sn-glycerol (dioctadec-11-enoyl, n-C18:1) + ATP -> ADP + H+ + 1,2-dioctadec-11-enoyl-sn-glycerol 3-phosphate | cytosol | 2.7.1.107 | WP_000002900.1 or SA68_RS17375 | -
Ethanolamine-Phosphate Cytidylyltransferase | (2-Aminoethyl)phosphonate + CTP + H+ -> CMP-2-aminoethylphosphonate + Diphosphate | cytosol | 2.7.7.14 | SA68_RS11375 | -
Glycerophosphodiester Phosphodiesterase (Glycerophosphocholine) | sn-Glycero-3-phosphocholine + H2O -> Choline + Glycerol 3-phosphate + H+ | cytosol | 3.1.4.2, 3.1.4.46 | (WP_000858952.1 or WP_000073548.1 or SA68_RS12955) or SA68_RS15710 | -
Choline dehydrogenase (NADP) | Choline + NADP+ <-> betaine aldehyde + H+ + NADPH | cytosol | - | SA68_RS19375 or SA68_RS27180 or WP_000864936.1 or SA68_RS18455 or WP_000152567.1 | -
Phosphatidylcholine:Sterol O-Acyltransferase | cholesterol + Phosphatidylcholine -> lysophosphatidylcholine + cholesterol ester | cytosol | 2.3.1.43 | WP_000118931.1 or SA68_RS23335 | -
Lysolecithin 2,3-acylmutase | 2-Acyl-Sn-Glycero-3-Phosphocholine <-> lysophosphatidylcholine | cytosol | - | SA68_RS14180 or WP_000071169.1 | -
anteisoheptadecanoyl-Diacylglycerol kinase | 1,2-Dianteisoheptadecanoyl-sn-glycerol + ATP -> ADP + H+ + 1,2-dianteisoheptadecanoyl-sn-glycerol 3-phosphate (14-methyl-hexadecanoyl, anteiso-C17) | cytosol | 2.7.1.107 | WP_000002900.1 or SA68_RS17375 | -
anteisopentadecanoyl-Diacylglycerol kinase | 1,2-Dianteisopentadecanoyl-sn-glycerol + ATP -> ADP + H+ + 1,2-dianteisopentadecanoyl-sn-glycerol 3-phosphate (12-methyl-tetradecanoyl, anteiso-C15) | cytosol | 2.7.1.107 | WP_000002900.1 or SA68_RS17375 | -
isoheptadecanoyl-Diacylglycerol kinase | 1,2-Diisoheptadecanoyl-sn-glycerol + ATP -> ADP + H+ + 1,2-diisoheptadecanoyl-sn-glycerol 3-phosphate (15-methyl-hexadecanoyl, iso-C17) | cytosol | 2.7.1.107 | SA68_RS17375 or WP_000002900.1 | -
isohexadecanoyl-Diacylglycerol kinase | 1,2-Diisohexadecanoyl-sn-glycerol + ATP -> ADP + H+ + 1,2-diisohexadecanoyl-sn-glycerol 3-phosphate (14-methyl-pentadecanoyl, iso-C16) | cytosol | 2.7.1.107 | SA68_RS17375 or WP_000002900.1 | -
isopentadecanoyl-Diacylglycerol kinase | 1,2-Diisopentadecanoyl-sn-glycerol + ATP -> ADP + H+ + 1,2-diisopentadecanoyl-sn-glycerol 3-phosphate (13-methyl-tetradecanoyl, iso-C15) | cytosol | 2.7.1.107 | SA68_RS17375 or WP_000002900.1 | -
isotetradecanoyl-Diacylglycerol kinase | 1,2-Diisotetradecanoyl-sn-glycerol + ATP -> ADP + H+ + 1,2-diisotetradecanoyl-sn-glycerol 3-phosphate (12-methyl-tridecanoyl, iso-C14) | cytosol | 2.7.1.107 | WP_000002900.1 or SA68_RS17375 | -
Lysophospholipase L1 (2-acylglycerophosphoethanolamine, n-C12:0) | 1-Acyl-sn-glycero-3-phosphoethanolamine (n-C12:0) + H2O -> laurate + sn-Glycero-3-phosphoethanolamine + H+ | cytosol | 3.1.1.5 | WP_000487685.1 or SA68_RS24950 | -
Glycerophosphodiester phosphodiesterase (Glycerophosphoethanolamine) | sn-Glycero-3-phosphoethanolamine + H2O -> Ethanolamine + Glycerol 3-phosphate + H+ | cytosol | 3.1.4.46 | (WP_000073548.1 or WP_000858952.1 or SA68_RS12955) or SA68_RS15710 | -
Lysophospholipase L1 (2-acylglycerophosphoethanolamine, n-C14:0) | 1-Acyl-sn-glycero-3-phosphoethanolamine (n-C14:0) + H2O -> sn-Glycero-3-phosphoethanolamine + H+ + tetradecanoate (n-C14:0) | cytosol | 3.1.1.5 | SA68_RS24950 or WP_000487685.1 | -
Lysophospholipase L1 (2-acylglycerophosphoethanolamine, n-C14:1) | 1-Acyl-sn-glycero-3-phosphoethanolamine (n-C14:1) + H2O -> sn-Glycero-3-phosphoethanolamine + H+ + tetradecenoate (n-C14:1) | cytosol | 3.1.1.5 | SA68_RS24950 or WP_000487685.1 | -
Lysophospholipase L1 (2-acylglycerophosphoethanolamine, n-C16:0) | 1-Acyl-sn-glycero-3-phosphoethanolamine (n-C16:0) + H2O -> sn-Glycero-3-phosphoethanolamine + H+ + Hexadecanoate (n-C16:0) | cytosol | 3.1.1.5 | WP_000487685.1 or SA68_RS24950 | -
Lysophospholipase L1 (2-acylglycerophosphoethanolamine, n-C16:1) | 1-Acyl-sn-glycero-3-phosphoethanolamine (n-C16:1) + H2O -> sn-Glycero-3-phosphoethanolamine + H+ + Hexadecenoate (n-C16:1) | cytosol | 3.1.1.5 | WP_000487685.1 or SA68_RS24950 | -
Lysophospholipase L1 (2-acylglycerophosphoethanolamine, n-C18:0) | 1-Acyl-sn-glycero-3-phosphoethanolamine (n-C18:0) + H2O -> sn-Glycero-3-phosphoethanolamine + H+ + octadecanoate (n-C18:0) | cytosol | 3.1.1.5 | SA68_RS24950 or WP_000487685.1 | -
Lysophospholipase L1 (2-acylglycerophosphoethanolamine, n-C18:1) | 1-Acyl-sn-glycero-3-phosphoethanolamine (n-C18:1) + H2O -> sn-Glycero-3-phosphoethanolamine + H+ + octadecenoate (n-C18:1) | cytosol | 3.1.1.5 | WP_000487685.1 or SA68_RS24950 | -
Lysophospholipase L1 (2-acylglycerophosphoglycerol, n-C12:0) | 1-Acyl-sn-glycero-3-phosphoglycerol (n-C12:0) + H2O -> laurate + Glycerophosphoglycerol + H+ | cytosol | 3.1.1.5 | WP_000487685.1 or SA68_RS24950 | -
Glycerophosphodiester phosphodiesterase (Glycerophosphoglycerol) | Glycerophosphoglycerol + H2O -> Glycerol 3-phosphate + Glycerol + H+ | cytosol | 3.1.4.46 | (WP_000858952.1 or WP_000073548.1 or SA68_RS12955) or SA68_RS15710 | -
Lysophospholipase L1 (2-acylglycerophosphoglycerol, n-C14:0) | 1-Acyl-sn-glycero-3-phosphoglycerol (n-C14:0) + H2O -> Glycerophosphoglycerol + H+ + tetradecanoate (n-C14:0) | cytosol | 3.1.1.5 | SA68_RS24950 or WP_000487685.1 | -
Lysophospholipase L1 (2-acylglycerophosphoglycerol, n-C14:1) | 1-Acyl-sn-glycero-3-phosphoglycerol (n-C14:1) + H2O -> Glycerophosphoglycerol + H+ + tetradecenoate (n-C14:1) | cytosol | 3.1.1.5 | SA68_RS24950 or WP_000487685.1 | -
Lysophospholipase L1 (2-acylglycerophosphoglycerol, n-C16:0) | 1-Acyl-sn-glycero-3-phosphoglycerol (n-C16:0) + H2O -> Glycerophosphoglycerol + H+ + Hexadecanoate (n-C16:0) | cytosol | 3.1.1.5 | SA68_RS24950 or WP_000487685.1 | -
Lysophospholipase L1 (2-acylglycerophosphoglycerol, n-C16:1) | 1-Acyl-sn-glycero-3-phosphoglycerol (n-C16:1) + H2O -> Glycerophosphoglycerol + H+ + Hexadecenoate (n-C16:1) | cytosol | 3.1.1.5 | WP_000487685.1 or SA68_RS24950 | -
Lysophospholipase L1 (2-acylglycerophosphoglycerol, n-C18:0) | 1-Acyl-sn-glycero-3-phosphoglycerol (n-C18:0) + H2O -> Glycerophosphoglycerol + H+ + octadecanoate (n-C18:0) | cytosol | 3.1.1.5 | WP_000487685.1 or SA68_RS24950 | -
Lysophospholipase L1 (2-acylglycerophosphoglycerol, n-C18:1) | 1-Acyl-sn-glycero-3-phosphoglycerol (n-C18:1) + H2O -> Glycerophosphoglycerol + H+ + octadecenoate (n-C18:1) | cytosol | 3.1.1.5 | SA68_RS24950 or WP_000487685.1 | -
Lysophospholipase L2 (2-acylglycerophosphotidate, n-C12:0) | 2-dodecanoyl-sn-glycerol 3-phosphate + H2O -> laurate + Glycerol 3-phosphate + 2 H+ | cytosol | 3.1.1.5 | SA68_RS24950 or WP_000487685.1 | -
Lysophospholipase L2 (2-acylglycerophosphotidate, n-C14:0) | 2-tetradecanoyl-sn-glycerol 3-phosphate + H2O -> Glycerol 3-phosphate + 2 H+ + tetradecanoate (n-C14:0) | cytosol | 3.1.1.5 | SA68_RS24950 or WP_000487685.1 | -
Lysophospholipase L2 (2-acylglycerophosphotidate, n-C14:1) | 2-tetradec-7-enoyl-sn-glycerol 3-phosphate + H2O -> Glycerol 3-phosphate + 2 H+ + tetradecenoate (n-C14:1) | cytosol | 3.1.1.5 | SA68_RS24950 or WP_000487685.1 | -
Lysophospholipase L2 (2-acylglycerophosphotidate, n-C16:0) | 2-hexadecanoyl-sn-glycerol 3-phosphate + H2O -> Glycerol 3-phosphate + 2 H+ + Hexadecanoate (n-C16:0) | cytosol | 3.1.1.5 | WP_000487685.1 or SA68_RS24950 | -
Lysophospholipase L2 (2-acylglycerophosphotidate, n-C16:1) | 2-hexadec-9-enoyl-sn-glycerol 3-phosphate + H2O -> Glycerol 3-phosphate + 2 H+ + Hexadecenoate (n-C16:1) | cytosol | 3.1.1.5 | WP_000487685.1 or SA68_RS24950 | -
Lysophospholipase L2 (2-acylglycerophosphotidate, n-C18:0) | 2-octadecanoyl-sn-glycerol 3-phosphate + H2O -> Glycerol 3-phosphate + 2 H+ + octadecanoate (n-C18:0) | cytosol | 3.1.1.5 | WP_000487685.1 or SA68_RS24950 | -
Lysophospholipase L2 (2-acylglycerophosphotidate, n-C18:1) | 2-octadec-11-enoyl-sn-glycerol 3-phosphate + H2O -> Glycerol 3-phosphate + 2 H+ + octadecenoate (n-C18:1) | cytosol | 3.1.1.5 | WP_000487685.1 or SA68_RS24950 | -
Lysophospholipase L2 (2-acylglycerophosphoethanolamine, n-C12:0) | 2-Acyl-sn-glycero-3-phosphoethanolamine (n-C12:0) + H2O -> laurate + sn-Glycero-3-phosphoethanolamine + H+ | cytosol | 3.1.1.5 | WP_000487685.1 or SA68_RS24950 | -
Lysophospholipase L2 (2-acylglycerophosphoethanolamine, n-C14:0) | 2-Acyl-sn-glycero-3-phosphoethanolamine (n-C14:0) + H2O -> sn-Glycero-3-phosphoethanolamine + H+ + tetradecanoate (n-C14:0) | cytosol | 3.1.1.5 | SA68_RS24950 or WP_000487685.1 | -
Lysophospholipase L2 (2-acylglycerophosphoethanolamine, n-C14:1) | 2-Acyl-sn-glycero-3-phosphoethanolamine (n-C14:1) + H2O -> sn-Glycero-3-phosphoethanolamine + H+ + tetradecenoate (n-C14:1) | cytosol | 3.1.1.5 | SA68_RS24950 or WP_000487685.1 | -
Lysophospholipase L2 (2-acylglycerophosphoethanolamine, n-C16:0) | 2-Acyl-sn-glycero-3-phosphoethanolamine (n-C16:0) + H2O -> sn-Glycero-3-phosphoethanolamine + H+ + Hexadecanoate (n-C16:0) | cytosol | 3.1.1.5 | WP_000487685.1 or SA68_RS24950 | -
Lysophospholipase L2 (2-acylglycerophosphoethanolamine, n-C16:1) | 2-Acyl-sn-glycero-3-phosphoethanolamine (n-C16:1) + H2O -> sn-Glycero-3-phosphoethanolamine + H+ + Hexadecenoate (n-C16:1) | cytosol | 3.1.1.5 | WP_000487685.1 or SA68_RS24950 | -
Lysophospholipase L2 (2-acylglycerophosphoethanolamine, n-C18:0) | 2-Acyl-sn-glycero-3-phosphoethanolamine (n-C18:0) + H2O -> sn-Glycero-3-phosphoethanolamine + H+ + octadecanoate (n-C18:0) | cytosol | 3.1.1.5 | SA68_RS24950 or WP_000487685.1 | -
Lysophospholipase L2 (2-acylglycerophosphoethanolamine, n-C18:1) | 2-Acyl-sn-glycero-3-phosphoethanolamine (n-C18:1) + H2O -> sn-Glycero-3-phosphoethanolamine + H+ + octadecenoate (n-C18:1) | cytosol | 3.1.1.5 | SA68_RS24950 or WP_000487685.1 | -
Lysophospholipase L2 (2-acylglycerophosphoglycerol, n-C12:0) | 2-Acyl-sn-glycero-3-phosphoglycerol (n-C12:0) + H2O -> laurate + Glycerophosphoglycerol + H+ | cytosol | 3.1.1.5 | SA68_RS24950 or WP_000487685.1 | -
Lysophospholipase L2 (2-acylglycerophosphoglycerol, n-C14:0) | 2-Acyl-sn-glycero-3-phosphoglycerol (n-C14:0) + H2O -> Glycerophosphoglycerol + H+ + tetradecanoate (n-C14:0) | cytosol | 3.1.1.5 | WP_000487685.1 or SA68_RS24950 | -
Lysophospholipase L2 (2-acylglycerophosphoglycerol, n-C14:1) | 2-Acyl-sn-glycero-3-phosphoglycerol (n-C14:1) + H2O -> Glycerophosphoglycerol + H+ + tetradecenoate (n-C14:1) | cytosol | 3.1.1.5 | SA68_RS24950 or WP_000487685.1 | -
Lysophospholipase L2 (2-acylglycerophosphoglycerol, n-C16:0) | 2-Acyl-sn-glycero-3-phosphoglycerol (n-C16:0) + H2O -> Glycerophosphoglycerol + H+ + Hexadecanoate (n-C16:0) | cytosol | 3.1.1.5 | WP_000487685.1 or SA68_RS24950 | -
Lysophospholipase L2 (2-acylglycerophosphoglycerol, n-C16:1) | 2-Acyl-sn-glycero-3-phosphoglycerol (n-C16:1) + H2O -> Glycerophosphoglycerol + H+ + Hexadecenoate (n-C16:1) | cytosol | 3.1.1.5 | WP_000487685.1 or SA68_RS24950 | -
Lysophospholipase L2 (2-acylglycerophosphoglycerol, n-C18:0) | 2-Acyl-sn-glycero-3-phosphoglycerol (n-C18:0) + H2O -> Glycerophosphoglycerol + H+ + octadecanoate (n-C18:0) | cytosol | 3.1.1.5 | SA68_RS24950 or WP_000487685.1 | -
Lysophospholipase L2 (2-acylglycerophosphoglycerol, n-C18:1) | 2-Acyl-sn-glycero-3-phosphoglycerol (n-C18:1) + H2O -> Glycerophosphoglycerol + H+ + octadecenoate (n-C18:1) | cytosol | 3.1.1.5 | SA68_RS24950 or WP_000487685.1 | -
Serine-phosphoethanolamine ethanolaminephosphohydrolase | H2O + Serine phosphoethanolamine <-> O-phosphonatoethanaminium(1-) + H+ + L-serine | cytosol | - | SA68_RS08740 | -
Phosphoethanolamine Cytidyltransferase | CTP + O-phosphonatoethanaminium(1-) + H+ -> CDP-ethanolamine(1-) + Diphosphate | cytosol | 2.7.7.14 | SA68_RS11375 | -
Alkyl Acylglycerol Phosphoethanolamine Transferase | 1-alkyl 2-acylglycerol + CDP-ethanolamine(1-) + H+ -> 1-alkyl 2-acylglycerol 3-phosphoethanolamine + CMP + H2O | cytosol | - | WP_000964138.1 or SA68_RS18110 | -
S-Adenosyl-L-Methionine:Ethanolamine-Phosphate N-Methyltransferase | S-Adenosyl-L-methionine + O-phosphonatoethanaminium(1-) <-> N-methylethanolaminium phosphate(1-) + S-Adenosyl-L-homocysteine + H+ | cytosol | 2.1.1.103 | WP_000138962.1 | -
CTP:N-methylethanolamine-phosphate cytidylyltransferase | N-methylethanolaminium phosphate(1-) + CTP + H+ <-> CDP-N-methylethanolamine + Diphosphate | cytosol | - | WP_000741640.1 or SA68_RS07460 | -

Subsystem: Glycerophospholipid metabolism